Path2Models BMID000000142033: Streptomycin biosynthesis
Organism: Lactobacillus delbrueckii subsp. bulgaricus (strain ATCC 11842 / DSM 20081)
4 reactions and 4 genes.
The model assigns no subsystems; reactions are grouped by the KEGG pathway of their KEGG reaction, so a group may be only a fragment of its pathway. Arrows are two-way because the pipeline did not curate directions.

1. ATP:D-glucose 6-phosphotransferase (MNXR2720_i), EC 2.7.1.1, 2.7.1.2
   H(+) + beta-D-glucose 6-phosphate(2-) + ADP ⇌ ATP + D-glucopyranose  (intracellular)
   Genes: Ldb0119

2. dTDP-6-deoxy-L-talose:NADP+ 4-oxidoreductase (MNXR19172_i), EC 1.1.1.133, 1.1.1.134
   H(+) + dTDP-4-dehydro-6-deoxy-L-mannose(2-) + NADPH ⇌ NADP(+) + dTDP-6-deoxy-beta-L-mannose  (intracellular)
   Genes: Ldb1974

3. dTTP:alpha-D-glucose-1-phosphate thymidylyltransferase (MNXR31449_i), EC 2.7.7.24, 2.7.7.33
   H(+) + diphosphate(3-) + dTDP-alpha-D-glucose ⇌ H(+) + dTTP(3-) + alpha-D-glucose 1-phosphate(2-)  (intracellular)
   Genes: Ldb1695

4. alpha-D-Glucose 1-phosphate 1,6-phosphomutase (MNXR53829_i), EC 5.4.2.2, 5.4.2.5
   beta-D-glucose 6-phosphate(2-) ⇌ alpha-D-glucose 1-phosphate(2-)  (intracellular)
   Genes: Ldb1773